One subsystem of Path2Models BMID000000141752, a genome-scale metabolic model of Propionibacterium acnes TypeIA2 P.acn17: 3 reactions and 4 genes.
The model assigns no subsystems; reactions are grouped by the KEGG pathway of their KEGG reaction, so a group may be only a fragment of its pathway. Arrows are two-way because the pipeline did not curate directions.

- H2O + crotonoyl-CoA(4-) ⇌ (S)-3-hydroxybutanoyl-CoA(4-) in the intracellular. (S)-3-Hydroxybutanoyl-CoA hydro-lyase (EC 4.2.1.-, 4.2.1.116, 4.2.1.17, 4.2.1.55), encoded by TIA2EST22_09285 or MetaCyc_GJTL_1850_MONOMER.
- 2 H(+) + 2-oxoadipate(2-) + Enzyme N6-(lipoyl)lysine ⇌ CO(2) + [Dihydrolipoyllysine-residue succinyltransferase] S-glutaryldihydrolipoyllysine in the intracellular. 2-Oxoadipate:lipoamde 2-oxidoreductase(decarboxylating and acceptor-succinylating) (EC 1.2.4.2), encoded by TIA2EST22_06270.
- dihydrolipoylprotein + glutaryl-CoA(5-) ⇌ CoA + [Dihydrolipoyllysine-residue succinyltransferase] S-glutaryldihydrolipoyllysine in the intracellular. Glutaryl-CoA:dihydrolipoamide S-succinyltransferase (EC 2.3.1.61), encoded by TIA2EST22_03505.

Subsystem: Lysine degradation